GCA_003269275.1 (dienerlab/2026_strain_course): reductive glycine pathway of autotrophic CO2 fixation
Organism: an organism or community that the file does not name
9 reactions and 4 genes.

- ATP + CoA + Acetate => PPi + H+ + AMP + Acetyl-CoA in the cytosol. Acetate:CoA ligase (AMP-forming) (EC 6.2.1.1), no gene assigned.
- H+ + CO2 + Acetyl-CoA + 2 Reducedferredoxin <=> Pyruvate + CoA + 2 Oxidizedferredoxin in the cytosol. pyruvate ferredoxin oxidoreductase (EC 1.2.7.1), no gene assigned.
- ATP + Acetate <=> ADP + Acetylphosphate in the cytosol. ATP:acetate phosphotransferase (EC 2.7.2.1), encoded by QLTS01000001_1_477 or QLTS01000015_1_8.
- ATP + Acetate => PPi + Acetyl adenylate in the cytosol. ATP:acetate adenylyltransferase (EC 6.2.1.1), no gene assigned.
- CoA + Acetyl adenylate => H+ + AMP + Acetyl-CoA in the cytosol. acetyl adenylate:CoA acetyltransferase (EC 6.2.1.1), no gene assigned.
- ATP + Formate + Tetrahydrofolate => Phosphate + ADP + 10-Formyltetrahydrofolate in the cytosol. Formate:tetrahydrofolate ligase (ADP-forming) (EC 6.3.4.3), encoded by QLTS01000007_1_6.
- H2O + 5-10-Methenyltetrahydrofolate <=> H+ + 10-Formyltetrahydrofolate in the cytosol. 5,10-Methenyltetrahydrofolate 5-hydrolase(decyclizing) (EC 3.5.4.9), encoded by QLTS01000007_1_5.
- NADP + 5-10-Methylenetetrahydrofolate <=> NADPH + 5-10-Methenyltetrahydrofolate in the cytosol. 5,10-methylenetetrahydrofolate:NADP+ oxidoreductase (EC 1.5.1.5), encoded by QLTS01000007_1_5.
- ATP + Propionate <=> ADP + Propionyl phosphate in the cytosol. ATP:propanoate phosphotransferase (EC 2.7.2.15, 2.7.2.1), encoded by QLTS01000001_1_477 or QLTS01000015_1_8.

Genes: QLTS01000001_1_477, QLTS01000015_1_8, QLTS01000007_1_6, QLTS01000007_1_5